Exchange and demand reactions in Streptococcus dysgalactiae subsp equisimilis AC 2713
Subsystem of EMBL GEMs Streptococcus dysgalactiae subsp equisimilis AC 2713, a genome-scale metabolic model of Streptococcus dysgalactiae subsp equisimilis AC 2713. It holds 158 reactions.

Boundary reactions, extracellular space, both ways: D-Glucose; H2O; 1,4-alpha-D-glucan; Meso-2,6-Diaminoheptanedioate; H+; Bicarbonate; 2-Phosphoglycolate; L-Leucine; 3-Oxoadipate; 4-Hydroxybenzaldehyde; 4-Hydroxybenzoate; L-Alanine; Chloride; L-alanine-D-glutamate-meso-2,6-diaminoheptanedioate-D-alanine; Dextrin; Starch; L-Arabinose; L Arabinitol; Acetaldehyde; Choline; N-Acetylneuraminate; Phosphate; Riboflavin; Ammonium; Adenine; L-Malate; D-Alanyl-D-alanine; D-Alanine; L-Glutamine; Glycine; L-Serine; L-Threonine; L-Arginine; Allantoin; AMP; Cys-Gly; Maltotriose; N-Acetyl-D-glucosamine(anhydrous)N-Acetylmuramic acid; D Arabinose; Fe3+; L-Lysine; Ornithine; L-Ascorbate; Potassium; L-Proline; Cellobiose; Methanol; Alpha Methyl D glucoside; Beta Methylglucoside; Butyrate (n-C4:0); Benzaldehyde; Benzoate; Calcium; Cellulose (n=6 repeating units); Citrate; Magnesium; Mn2+; Co2+; Zinc; Succinate; Formate; CO2; Coenzyme A; L-Carnitine; Cytosine; Cu2+; O2; L-Glutamate; Deoxyguanosine; D-Lactate; Dimethyl sulfide; Dimethyl sulfoxide; Deoxyribose; D-Serine; Fe2+; Ferrichrome; Ferrichrome minus Fe(III); Enterochelin; Fe-enterobactin; D-Fructose; Sn-Glycero-3-phosphoethanolamine; D-Glucosamine; Reduced glutathione; D-Gluconate; D-Glutamate; Glycerol 3-phosphate; D-Glyceraldehyde; Glycine betaine; Glycolate; Glycerol; Oxidized glutathione; Hydrogen peroxide; Guanine; Hydrogen sulfide; L-Histidine; 4-Hydroxyphenylacetate; Hypoxanthine; Isocitrate; Indole 3 acetaldehyde; L-Idonate; L-Isoleucine; Indole; Lactose; L-Lactate; D-Mannose 6-phosphate; Two linked disacharide pentapeptide murein units (uncrosslinked, middle of chain); Two disacharide linked murein units, pentapeptide crosslinked tetrapeptide (A2pm->D-ala) (middle of chain); Two disacharide linked murein units, pentapeptide corsslinked tripeptide (A2pm->A2pm) (middle of chain); Three linked disacharide pentapeptide murein units (uncrosslinked, middle of chain); Three disacharide linked murein units (pentapeptide crosslinked tetrapeptide (A2pm->D-ala) tetrapeptide corsslinked tetrapeptide (A2pm->D-ala)) (middle of chain); Two disacharide linked murein units, tetrapeptide corsslinked tetrapeptide (A2pm->D-ala) (middle of chain); Three disacharide linked murein units (tetrapeptide crosslinked tetrapeptide (A2pm->D-ala) & tetrapeptide corsslinked tetrapeptide (A2pm->D-ala)) (middle of chain); Two linked disacharide pentapeptide and tetrapeptide murein units (uncrosslinked, middle of chain); Two linked disacharide tetrapeptide murein units (uncrosslinked, middle of chain); Two linked disacharide tetrapeptide and tripeptide murein units (uncrosslinked, middle of chain); Two linked disacharide pentapeptide and tripeptide murein units (uncrosslinked, middle of chain); L-Methionine; L Methionine S oxide; L methionine R oxide; Undecaprenyl-diphospho-N-acetylmuramoyl-(N-acetylglucosamine)-L-ala-D-glu-meso-2,6-diaminopimeloyl-D-ala-D-ala; Undecaprenyl diphosphate; Nicotinate; NMN; Nitrite; UMP; Nitrate; Undecaprenyl diphosphate galactose-rhamnose-mannose-abequose-acetyl; Phthiocerol dimycocerosate A (Mtb); (R)-Pantothenate; Propanal; Putrescine; Pullulan (n=1200 repeat units, alpha-1,4 and alph-1,6 bounds); Urate; L-Tyrosine; L-Valine; Raffinose; Ribitol; Spermidine; Urea; D-Ribose; Salmochelin-S4-Fe-III; Salmochelin-S4; Sulfite; Sulfur; Sucrose; Tmp; Trehalose; Thiosulfate; Tetradecenoate (n-C14:1); Trithionate.
Boundary reactions, extracellular space, both ways: Undecaprenyl phosphate; Uracil; Xanthine; Xanthosine.
Boundary reactions, cytosol, leaves the system: P-Cresol; 5'-deoxyribose; 4-hydroxy-5-methyl-3(2H)-furanone; Lipoate (protein bound).